One subsystem of Model Exported from COBRA Toolbox (emilpaulitz/PCM), a genome-scale metabolic model of an organism or community that the file does not name: 4 reactions and 5 genes.

1. phospholipase D, EC 3.1.4.4
   H2O, water [cytosol] + [GP0101] PC(16:0/18:2(9Z,12Z)) [outerChloroplastEnvelopeMembrane] -> Choline [cytosol] + H+, proton [cytosol] + [GP1001] PA(16:0/18:2(9Z,12Z)), eukaryotic [outerChloroplastEnvelopeMembrane]

2. phospholipase D, EC 3.1.4.4
   H2O, water [cytosol] + [GP0101] PC(18:2(9Z,12Z)/18:2(9Z,12Z)) [outerChloroplastEnvelopeMembrane] -> Choline [cytosol] + H+, proton [cytosol] + [GP1001] PA(18:2(9Z,12Z)/18:2(9Z,12Z)) [outerChloroplastEnvelopeMembrane]

3. sn-Glycerol-3-phosphate:NAD+ 2-oxidoreductase, EC 1.1.1.8
   NADH + H+, proton + Dihydroxyacetone phosphate -> NAD+ + sn-Glycerol 3-phosphate  (chloroplast)

4. sn-glycerol-3-phosphate:NADP+ 2-oxidoreductase, EC 1.1.1.94
   NADP+ + sn-Glycerol 3-phosphate -> NADPH + H+, proton + Dihydroxyacetone phosphate  (chloroplast)
   Genes: GRMZM2G063258_T02.CDS or GRMZM2G063258_T03.CDS or GRMZM2G063258_T05.CDS or GRMZM2G063258_T04.CDS or GRMZM2G063258_T01.CDS
   Note: Evidence and GPR from Uniprot or BRENDA

Genes: GRMZM2G063258_T02.CDS, GRMZM2G063258_T03.CDS, GRMZM2G063258_T05.CDS, GRMZM2G063258_T04.CDS, GRMZM2G063258_T01.CDS

Subsystem: glycerophospholipid metabolism